Fatty acid synthesis in an organism or community that the file does not name
Subsystem of CL_bin_4_pep (JianfengLiu1/Biohydrogen_GEMs_iMeta), a genome-scale metabolic model of an organism or community that the file does not name. It holds 3 reactions and 3 genes.
The model file names no subsystems; reactions are grouped by the subsystem or pathway that their identifiers have in BiGG, VMH, KEGG or MetaCyc, so a group may be only a fragment of its pathway.

reaction | equation | compartment | EC | gene rule | PMID
KAS13: B-ketoacyl synthetase (octadecanoate) | Acetyl-CoA + 23 H+ + 8 Malonyl CoA + 16 NADPH -> 8 CO2 + 9 CoA + 7 H2O + 16 NADP+ + Octadecanoate (n-C18:0) | cytosol | 2.3.1.41 | (CL_bin_4_GM000073 and CL_bin_4_GM000945) or (CL_bin_4_GM000945 and CL_bin_4_GM001560) | -
KAS17: B-ketoacyl synthetase (n-C18:1) | Acetyl-CoA + 22 H+ + 8 Malonyl CoA + 15 NADPH -> 8 CO2 + 9 CoA + 7 H2O + 15 NADP+ + Octadecenoate (n-C18:1) | cytosol | - | (CL_bin_4_GM000073 and CL_bin_4_GM000945) or (CL_bin_4_GM000945 and CL_bin_4_GM001560) | -
KAS7: B-ketoacyl synthetase (n-C16:1) | Acetyl-CoA + 19 H+ + 7 Malonyl CoA + 13 NADPH -> 7 CO2 + 8 CoA + 6 H2O + Hexadecenoate (n-C16:1) + 13 NADP+ | cytosol | - | (CL_bin_4_GM000073 and CL_bin_4_GM000945) or (CL_bin_4_GM000945 and CL_bin_4_GM001560) | -

Genes: CL_bin_4_GM000073, CL_bin_4_GM000945, CL_bin_4_GM001560